Lysine biosynthesis in Lacticaseibacillus paracasei subsp. paracasei
Subsystem of Lactobacillus paracasei subsp. paracasei CNCM I-4270 (Tjmoutinho/Lactobacillus), a genome-scale metabolic model of Lacticaseibacillus paracasei subsp. paracasei. It holds 8 reactions and 7 genes.
The model file names no subsystems; reactions are grouped by the subsystem or pathway that their identifiers have in BiGG, VMH, KEGG or MetaCyc, so a group may be only a fragment of its pathway.

reaction | equation | compartment | EC | gene rule | PMID
rxn03086_c: Acetyl-L,L-diaminopimelate aminotransferase | 2-Oxoglutarate + N-acetyl-LL-2,6-diaminopimelate ⇌ L-Glutamate + L-2-Acetamido-6-oxopimelate | cytosol | 2.6.1.- | 1256202_._3_._peg_._1883 or 1256202_._3_._peg_._193 or 1256202_._3_._peg_._194 | -
rxn03030_c: Acetyl-CoA:L-2,3,4,5-tetrahydrodipicolinate N2-acetyltransferase | H2O + Acetyl-CoA + tetrahydrodipicolinate ⇌ CoA + L-2-Acetamido-6-oxopimelate | cytosol | 2.3.1.89 | 1256202_._3_._peg_._2015 | -
rxn01972_c: N6-Acetyl-LL-2,6-diaminoheptanedioate amidohydrolase | H2O + N-acetyl-LL-2,6-diaminopimelate ⇌ Acetate + LL-2,6-Diaminopimelate | cytosol | 3.5.1.47 | 1256202_._3_._peg_._2016 | -
rxn01974_c: LL-2,6-Diaminoheptanedioate 2-epimerase | LL-2,6-Diaminopimelate ⇌ meso-2,6-Diaminopimelate | cytosol | 5.1.1.7 | 1256202_._3_._peg_._1101 | -
rxn00313_c: meso-2,6-diaminoheptanedioate carboxy-lyase (L-lysine-forming) | H+ + meso-2,6-Diaminopimelate ⇌ CO2 + L-Lysine | cytosol | 4.1.1.20 | 1256202_._3_._peg_._2014 | -
rxn02011_c: UDP-N-acetylmuramoyl-L-alanyl-D-glutamate:(L)-meso-2,6-diaminoheptanedioate gamma-ligase (ADP-forming) | ATP + meso-2,6-Diaminopimelate + UDP-N-acetylmuramoyl-L-alanyl-D-glutamate → ADP + Phosphate + H+ + UDP-N-acetylmuramoyl-L-alanyl-D-gamma-glutamyl-meso-2-6-diaminopimelate | cytosol | 6.3.2.13 | - | -
rxn03164_c: UDP-N-acetylmuramoyl-L-alanyl-D-glutamyl-meso-2,6-diaminoheptanedioate:D-alanyl-D-alanine ligase(ADP-forming) | ATP + Ala-Ala + UDP-N-acetylmuramoyl-L-alanyl-D-gamma-glutamyl-meso-2-6-diaminopimelate → ADP + Phosphate + H+ + UDP-N-acetylmuramoyl-L-alanyl-D-glutamyl-6-carboxy-L-lysyl-D-alanyl- D-alanine | cytosol | 6.3.2.10, 6.3.2.15 | - | -
rxn03012_c: rxn03012 | L-2-Amino-6-oxopimelate → H2O + H+ + tetrahydrodipicolinate | cytosol | 3.5.99.- | - | -

Genes: 1256202_._3_._peg_._1883, 1256202_._3_._peg_._193, 1256202_._3_._peg_._194, 1256202_._3_._peg_._2015, 1256202_._3_._peg_._1101, 1256202_._3_._peg_._2016, 1256202_._3_._peg_._2014